Reactions with no subsystem in an organism or community that the file does not name
Subsystem of Raman2005 - Mycolic acid pathway of M. tuberculosis (sys-bio/temp-biomodels), a genome-scale metabolic model of an organism or community that the file does not name. It holds 216 reactions and 25 genes.

1. J005
   acetyl-coA + ACP-FAS -> coenzyme-A + C2-acyl-ACP-FAS  (cytoplasm)
   Genes: fas

2. J006
   malonyl-coA + C2-acyl-ACP-FAS -> coenzyme-A + malonyl-C2-acyl-ACP-FAS  (cytoplasm)
   Genes: fas

3. J061
   coenzyme-A + C24-acyl-ACP-FAS -> ACP-FAS + C24-acyl-S-CoA  (cytoplasm)
   Genes: fas

4. J196
   CO2 + C24-acyl-S-CoA -> 2-carboxyl-C24-acyl-CoA  (cytoplasm)
   Genes: accD4 and accD5 and accA3

5. J197
   19,31-cp-C54-acyl-ACP-AMP + 2-carboxyl-C24-acyl-CoA -> coenzyme-A + [acyl-carrier-protein] + AMP + alpha-mycolate  (cytoplasm)
   Genes: pks13

6. J063
   [acyl-carrier-protein] + malonyl-coA -> coenzyme-A + malonyl-ACP  (cytoplasm)
   Genes: fabD

7. J062
   coenzyme-A + C16-acyl-ACP-FAS -> ACP-FAS + C16-acyl-S-CoA  (cytoplasm)
   Genes: fas

8. J064
   C16-acyl-S-CoA + malonyl-ACP -> coenzyme-A + CO2 + beta-keto-C18-acyl-ACP  (cytoplasm)
   Genes: fabH

9. J065
   NADPH + beta-keto-C18-acyl-ACP -> NADP + D-3-hydroxy-C18-acyl-ACP  (cytoplasm)
   Genes: fabG1_mabA

10. J068
   D-3-hydroxy-C18-acyl-ACP -> H2O + trans-delta-2-enoyl-C18-acyl-ACP  (cytoplasm)
   Genes: gene42160

11. J069
   NADH + trans-delta-2-enoyl-C18-acyl-ACP -> NAD + C18-acyl-ACP  (cytoplasm)
   Genes: inhA

12. J070
   malonyl-ACP + C18-acyl-ACP -> [acyl-carrier-protein] + CO2 + beta-keto-C20-acyl-ACP  (cytoplasm)
   Genes: kasB and kasA

13. J071
   NADPH + beta-keto-C20-acyl-ACP -> NADP + D-3-hydroxy-C20-acyl-ACP  (cytoplasm)
   Genes: fabG1_mabA

14. J074
   D-3-hydroxy-C20-acyl-ACP -> H2O + trans-delta-2-enoyl-C20-acyl-ACP  (cytoplasm)
   Genes: gene42160

15. J075
   NADH + trans-delta-2-enoyl-C20-acyl-ACP -> NAD + C20-acyl-ACP  (cytoplasm)
   Genes: inhA

16. J076
   malonyl-ACP + C20-acyl-ACP -> [acyl-carrier-protein] + CO2 + beta-keto-C22-acyl-ACP  (cytoplasm)
   Genes: kasB and kasA

17. J077
   NADPH + beta-keto-C22-acyl-ACP -> NADP + D-3-hydroxy-C22-acyl-ACP  (cytoplasm)
   Genes: fabG1_mabA

18. J080
   D-3-hydroxy-C22-acyl-ACP -> H2O + trans-delta-2-enoyl-C22-acyl-ACP  (cytoplasm)
   Genes: gene42160

19. J081
   NADH + trans-delta-2-enoyl-C22-acyl-ACP -> NAD + C22-acyl-ACP  (cytoplasm)
   Genes: inhA

20. J082
   malonyl-ACP + C22-acyl-ACP -> [acyl-carrier-protein] + CO2 + beta-keto-C24-acyl-ACP  (cytoplasm)
   Genes: kasB and kasA

21. J083
   NADPH + beta-keto-C24-acyl-ACP -> NADP + D-3-hydroxy-C24-acyl-ACP  (cytoplasm)
   Genes: fabG1_mabA

22. J086
   D-3-hydroxy-C24-acyl-ACP -> H2O + trans-delta-2-enoyl-C24-acyl-ACP  (cytoplasm)
   Genes: gene42160

23. J087
   NADH + trans-delta-2-enoyl-C24-acyl-ACP -> NAD + C24-acyl-ACP  (cytoplasm)
   Genes: inhA

24. J088
   malonyl-ACP + C24-acyl-ACP -> [acyl-carrier-protein] + CO2 + beta-keto-C26-acyl-ACP  (cytoplasm)
   Genes: kasB and kasA

25. J089
   NADPH + beta-keto-C26-acyl-ACP -> NADP + D-3-hydroxy-C26-acyl-ACP  (cytoplasm)
   Genes: fabG1_mabA

26. J092
   D-3-hydroxy-C26-acyl-ACP -> H2O + trans-delta-2-enoyl-C26-acyl-ACP  (cytoplasm)
   Genes: gene42160

27. J093
   NADH + trans-delta-2-enoyl-C26-acyl-ACP -> NAD + C26-acyl-ACP  (cytoplasm)
   Genes: inhA

28. J094
   malonyl-ACP + C26-acyl-ACP -> [acyl-carrier-protein] + CO2 + beta-keto-C28-acyl-ACP  (cytoplasm)
   Genes: kasB and kasA

29. J095
   NADPH + beta-keto-C28-acyl-ACP -> NADP + D-3-hydroxy-C28-acyl-ACP  (cytoplasm)
   Genes: fabG1_mabA

30. J098
   D-3-hydroxy-C28-acyl-ACP -> H2O + trans-delta-2-enoyl-C28-acyl-ACP  (cytoplasm)
   Genes: gene42160

31. J099
   NADH + trans-delta-2-enoyl-C28-acyl-ACP -> NAD + C28-acyl-ACP  (cytoplasm)
   Genes: inhA

32. J100
   malonyl-ACP + C28-acyl-ACP -> [acyl-carrier-protein] + CO2 + beta-keto-C30-acyl-ACP  (cytoplasm)
   Genes: kasB and kasA

33. J101
   NADPH + beta-keto-C30-acyl-ACP -> NADP + D-3-hydroxy-C30-acyl-ACP  (cytoplasm)
   Genes: fabG1_mabA

34. J104
   D-3-hydroxy-C30-acyl-ACP -> H2O + trans-delta-2-enoyl-C30-acyl-ACP  (cytoplasm)
   Genes: gene42160

35. J105
   NADH + trans-delta-2-enoyl-C30-acyl-ACP -> NAD + C30-acyl-ACP  (cytoplasm)
   Genes: inhA

36. J106
   malonyl-ACP + C30-acyl-ACP -> [acyl-carrier-protein] + CO2 + beta-keto-C32-acyl-ACP  (cytoplasm)
   Genes: kasB and kasA

37. J107
   NADPH + beta-keto-C32-acyl-ACP -> NADP + D-3-hydroxy-C32-acyl-ACP  (cytoplasm)
   Genes: fabG1_mabA

38. J110
   D-3-hydroxy-C32-acyl-ACP -> H2O + trans-delta-2-enoyl-C32-acyl-ACP  (cytoplasm)
   Genes: gene42160

39. J111
   NADH + trans-delta-2-enoyl-C32-acyl-ACP -> NAD + C32-acyl-ACP  (cytoplasm)
   Genes: inhA

40. J112
   malonyl-ACP + C32-acyl-ACP -> [acyl-carrier-protein] + CO2 + beta-keto-C34-acyl-ACP  (cytoplasm)
   Genes: kasB and kasA

41. J113
   NADPH + beta-keto-C34-acyl-ACP -> NADP + D-3-hydroxy-C34-acyl-ACP  (cytoplasm)
   Genes: fabG1_mabA

42. J116
   D-3-hydroxy-C34-acyl-ACP -> H2O + trans-delta-2-enoyl-C34-acyl-ACP  (cytoplasm)
   Genes: gene42160

43. J117
   NADH + trans-delta-2-enoyl-C34-acyl-ACP -> NAD + C34-acyl-ACP  (cytoplasm)
   Genes: inhA

44. J118
   malonyl-ACP + C34-acyl-ACP -> [acyl-carrier-protein] + CO2 + beta-keto-C36-acyl-ACP  (cytoplasm)
   Genes: kasB and kasA

45. J119
   NADPH + beta-keto-C36-acyl-ACP -> NADP + D-3-hydroxy-C36-acyl-ACP  (cytoplasm)
   Genes: fabG1_mabA

46. J122
   D-3-hydroxy-C36-acyl-ACP -> H2O + trans-delta-2-enoyl-C36-acyl-ACP  (cytoplasm)
   Genes: gene42160

47. J123
   NADH + trans-delta-2-enoyl-C36-acyl-ACP -> NAD + C36-acyl-ACP  (cytoplasm)
   Genes: inhA

48. J124
   malonyl-ACP + C36-acyl-ACP -> [acyl-carrier-protein] + CO2 + beta-keto-C38-acyl-ACP  (cytoplasm)
   Genes: kasB and kasA

49. J125
   NADPH + beta-keto-C38-acyl-ACP -> NADP + D-3-hydroxy-C38-acyl-ACP  (cytoplasm)
   Genes: fabG1_mabA

50. J128
   D-3-hydroxy-C38-acyl-ACP -> H2O + trans-delta-2-enoyl-C38-acyl-ACP  (cytoplasm)
   Genes: gene42160

51. J129
   NADH + trans-delta-2-enoyl-C38-acyl-ACP -> NAD + C38-acyl-ACP  (cytoplasm)
   Genes: inhA

52. J130
   malonyl-ACP + C38-acyl-ACP -> [acyl-carrier-protein] + CO2 + beta-keto-C40-acyl-ACP  (cytoplasm)
   Genes: kasB and kasA

53. J131
   NADPH + beta-keto-C40-acyl-ACP -> NADP + D-3-hydroxy-C40-acyl-ACP  (cytoplasm)
   Genes: fabG1_mabA

54. J134
   D-3-hydroxy-C40-acyl-ACP -> H2O + trans-delta-2-enoyl-C40-acyl-ACP  (cytoplasm)
   Genes: gene42160

55. J135
   NADH + trans-delta-2-enoyl-C40-acyl-ACP -> NAD + C40-acyl-ACP  (cytoplasm)
   Genes: inhA

56. J136
   malonyl-ACP + C40-acyl-ACP -> [acyl-carrier-protein] + CO2 + beta-keto-C42-acyl-ACP  (cytoplasm)
   Genes: kasB and kasA

57. J137
   NADPH + beta-keto-C42-acyl-ACP -> NADP + D-3-hydroxy-C42-acyl-ACP  (cytoplasm)
   Genes: fabG1_mabA

58. J140
   D-3-hydroxy-C42-acyl-ACP -> H2O + trans-delta-2-enoyl-C42-acyl-ACP  (cytoplasm)
   Genes: gene42160

59. J141
   NADH + trans-delta-2-enoyl-C42-acyl-ACP -> NAD + C42-acyl-ACP  (cytoplasm)
   Genes: inhA

60. J142
   malonyl-ACP + C42-acyl-ACP -> [acyl-carrier-protein] + CO2 + beta-keto-C44-acyl-ACP  (cytoplasm)
   Genes: kasB and kasA

61. J143
   NADPH + beta-keto-C44-acyl-ACP -> NADP + D-3-hydroxy-C44-acyl-ACP  (cytoplasm)
   Genes: fabG1_mabA

62. J146
   D-3-hydroxy-C44-acyl-ACP -> H2O + trans-delta-2-enoyl-C44-acyl-ACP  (cytoplasm)
   Genes: gene42160

63. J147
   NADH + trans-delta-2-enoyl-C44-acyl-ACP -> NAD + C44-acyl-ACP  (cytoplasm)
   Genes: inhA

64. J148
   malonyl-ACP + C44-acyl-ACP -> [acyl-carrier-protein] + CO2 + beta-keto-C46-acyl-ACP  (cytoplasm)
   Genes: kasB and kasA

65. J149
   NADPH + beta-keto-C46-acyl-ACP -> NADP + D-3-hydroxy-C46-acyl-ACP  (cytoplasm)
   Genes: fabG1_mabA

66. J152
   D-3-hydroxy-C46-acyl-ACP -> H2O + trans-delta-2-enoyl-C46-acyl-ACP  (cytoplasm)
   Genes: gene42160

67. J153
   NADH + trans-delta-2-enoyl-C46-acyl-ACP -> NAD + C46-acyl-ACP  (cytoplasm)
   Genes: inhA

68. J154
   malonyl-ACP + C46-acyl-ACP -> [acyl-carrier-protein] + CO2 + beta-keto-C48-acyl-ACP  (cytoplasm)
   Genes: kasB and kasA

69. J155
   NADPH + beta-keto-C48-acyl-ACP -> NADP + D-3-hydroxy-C48-acyl-ACP  (cytoplasm)
   Genes: fabG1_mabA

70. J158
   D-3-hydroxy-C48-acyl-ACP -> H2O + trans-delta-2-enoyl-C48-acyl-ACP  (cytoplasm)
   Genes: gene42160

71. J159
   NADH + trans-delta-2-enoyl-C48-acyl-ACP -> NAD + C48-acyl-ACP  (cytoplasm)
   Genes: inhA

72. J160
   malonyl-ACP + C48-acyl-ACP -> [acyl-carrier-protein] + CO2 + beta-keto-C50-acyl-ACP  (cytoplasm)
   Genes: kasB and kasA

73. J161
   NADPH + beta-keto-C50-acyl-ACP -> NADP + D-3-hydroxy-C50-acyl-ACP  (cytoplasm)
   Genes: fabG1_mabA

74. J164
   D-3-hydroxy-C50-acyl-ACP -> H2O + trans-delta-2-enoyl-C50-acyl-ACP  (cytoplasm)
   Genes: gene42160

75. J165
   NADH + trans-delta-2-enoyl-C50-acyl-ACP -> NAD + C50-acyl-ACP  (cytoplasm)
   Genes: inhA

76. J166
   malonyl-ACP + C50-acyl-ACP -> [acyl-carrier-protein] + CO2 + beta-keto-C52-acyl-ACP  (cytoplasm)
   Genes: kasB and kasA

77. J167
   NADPH + beta-keto-C52-acyl-ACP -> NADP + D-3-hydroxy-C52-acyl-ACP  (cytoplasm)
   Genes: fabG1_mabA

78. J170
   D-3-hydroxy-C52-acyl-ACP -> H2O + trans-delta-2-enoyl-C52-acyl-ACP  (cytoplasm)
   Genes: gene42160

79. J171
   NADH + trans-delta-2-enoyl-C52-acyl-ACP -> NAD + C52-acyl-ACP  (cytoplasm)
   Genes: inhA

80. J172
   malonyl-ACP + C52-acyl-ACP -> [acyl-carrier-protein] + CO2 + beta-keto-C54-acyl-ACP  (cytoplasm)
   Genes: kasB and kasA

81. J173
   NADPH + beta-keto-C54-acyl-ACP -> NADP + D-3-hydroxy-C54-acyl-ACP  (cytoplasm)
   Genes: fabG1_mabA

82. J176
   D-3-hydroxy-C54-acyl-ACP -> H2O + trans-delta-2-enoyl-C54-acyl-ACP  (cytoplasm)
   Genes: gene42160

83. J177
   NADH + trans-delta-2-enoyl-C54-acyl-ACP -> NAD + C54-acyl-ACP  (cytoplasm)
   Genes: inhA

84. J178
   malonyl-ACP + C54-acyl-ACP -> [acyl-carrier-protein] + CO2 + beta-keto-C56-acyl-ACP  (cytoplasm)
   Genes: kasB and kasA

85. J179
   NADPH + beta-keto-C56-acyl-ACP -> NADP + D-3-hydroxy-C56-acyl-ACP  (cytoplasm)
   Genes: fabG1_mabA

86. J182
   D-3-hydroxy-C56-acyl-ACP -> H2O + trans-delta-2-enoyl-C56-acyl-ACP  (cytoplasm)
   Genes: gene42160

87. J183
   NADH + trans-delta-2-enoyl-C56-acyl-ACP -> NAD + C56-acyl-ACP  (cytoplasm)
   Genes: inhA

88. J184
   malonyl-ACP + C56-acyl-ACP -> [acyl-carrier-protein] + CO2 + beta-keto-C58-acyl-ACP  (cytoplasm)
   Genes: kasB and kasA

89. J185
   NADPH + beta-keto-C58-acyl-ACP -> NADP + D-3-hydroxy-C58-acyl-ACP  (cytoplasm)
   Genes: fabG1_mabA

90. J188
   D-3-hydroxy-C58-acyl-ACP -> H2O + trans-delta-2-enoyl-C58-acyl-ACP  (cytoplasm)
   Genes: gene42160

91. J189
   NADH + trans-delta-2-enoyl-C58-acyl-ACP -> NAD + C58-acyl-ACP  (cytoplasm)
   Genes: inhA

92. J192
   NADP + C58-acyl-ACP -> NADPH + cis-delta-2-19,37-enoyl-C58-acyl-ACP  (cytoplasm)
   Genes: desA1 and desA2 and desA3

93. J210
   cis-delta-2-19,37-enoyl-C58-acyl-ACP + S-adenosyl-L-methionine -> S-adenosyl-L-homocysteine + cis-delta-37-methyl-hydroxy-C59-acyl-ACP  (cytoplasm)
   Genes: mmaA4

94. J211
   NADP + cis-delta-37-methyl-hydroxy-C59-acyl-ACP -> NADPH + cis-delta-37-methyl-keto-C59-acyl-ACP  (cytoplasm)
   Genes: UNK2

95. J212
   S-adenosyl-L-methionine + cis-delta-37-methyl-keto-C59-acyl-ACP -> S-adenosyl-L-homocysteine + cis-keto-C60-meroacyl-ACP  (cytoplasm)
   Genes: mmaA2

96. J213
   ATP + cis-keto-C60-meroacyl-ACP -> pyrophosphate + cis-keto-C60-meroacyl-ACP-AMP  (cytoplasm)
   Genes: fadD32

97. J214
   2-carboxyl-C24-acyl-CoA + cis-keto-C60-meroacyl-ACP-AMP -> coenzyme-A + [acyl-carrier-protein] + AMP + cis-keto-mycolate  (cytoplasm)
   Genes: pks13

98. biomass
   0.4926 alpha-mycolate + 0.2334 cis-methoxy-mycolate + 0.0327 trans-methoxy-mycolate + 0.2117 cis-keto-mycolate + 0.0297 trans-keto-mycolate -> Biomass: total  (cytoplasm)

99. J215
   S-adenosyl-L-methionine + cis-delta-37-methyl-hydroxy-C59-acyl-ACP -> S-adenosyl-L-homocysteine + trans-delta-37-methyl-hydroxy-C60-acyl-ACP  (cytoplasm)
   Genes: mmaA1

100. J216
   NADP + trans-delta-37-methyl-hydroxy-C60-acyl-ACP -> NADPH + trans-delta-37-methyl-keto-C60-acyl-ACP  (cytoplasm)
   Genes: UNK2

101. J217
   S-adenosyl-L-methionine + trans-delta-37-methyl-keto-C60-acyl-ACP -> S-adenosyl-L-homocysteine + trans-keto-C61-meroacyl-ACP  (cytoplasm)
   Genes: cmaA2

102. J218
   ATP + trans-keto-C61-meroacyl-ACP -> pyrophosphate + trans-keto-C61-meroacyl-ACP-AMP  (cytoplasm)
   Genes: fadD32

103. J219
   2-carboxyl-C24-acyl-CoA + trans-keto-C61-meroacyl-ACP-AMP -> coenzyme-A + [acyl-carrier-protein] + AMP + trans-keto-mycolate  (cytoplasm)
   Genes: pks13

104. J186
   NADPH + beta-keto-C58-acyl-ACP -> NADP + D-3-hydroxy-C58-acyl-ACP  (cytoplasm)
   Genes: fabG2

105. J187
   NADPH + beta-keto-C58-acyl-ACP -> NADP + D-3-hydroxy-C58-acyl-ACP  (cytoplasm)
   Genes: fabG4

106. J180
   NADPH + beta-keto-C56-acyl-ACP -> NADP + D-3-hydroxy-C56-acyl-ACP  (cytoplasm)
   Genes: fabG2

107. J181
   NADPH + beta-keto-C56-acyl-ACP -> NADP + D-3-hydroxy-C56-acyl-ACP  (cytoplasm)
   Genes: fabG4

108. J191
   NADP + C54-acyl-ACP -> NADPH + cis-delta-2-19,37-enoyl-C54-acyl-ACP  (cytoplasm)
   Genes: desA1 and desA2 and desA3

109. J198
   cis-delta-2-19,37-enoyl-C54-acyl-ACP + S-adenosyl-L-methionine -> S-adenosyl-L-homocysteine + cis-delta-37-methyl-hydroxy-C55-acyl-ACP  (cytoplasm)
   Genes: mmaA4

110. J199
   S-adenosyl-L-methionine + cis-delta-37-methyl-hydroxy-C55-acyl-ACP -> S-adenosyl-L-homocysteine + cis-delta-37-methyl-hydroxymethyl-C56-acyl-ACP  (cytoplasm)
   Genes: mmaA3

111. J200
   S-adenosyl-L-methionine + cis-delta-37-methyl-hydroxymethyl-C56-acyl-ACP -> S-adenosyl-L-homocysteine + cis-methoxy-C57-meroacyl-cp-ACP  (cytoplasm)
   Genes: mmaA2

112. J202
   ATP + cis-methoxy-C57-meroacyl-cp-ACP -> pyrophosphate + cis-methoxy-C57-meroacyl-cp-ACP-AMP  (cytoplasm)
   Genes: fadD32

113. J203
   2-carboxyl-C24-acyl-CoA + cis-methoxy-C57-meroacyl-cp-ACP-AMP -> coenzyme-A + [acyl-carrier-protein] + AMP + cis-methoxy-mycolate  (cytoplasm)
   Genes: pks13

114. J201
   S-adenosyl-L-methionine + cis-delta-37-methyl-hydroxymethyl-C56-acyl-ACP -> S-adenosyl-L-homocysteine + cis-methoxy-C57-meroacyl-cp-ACP  (cytoplasm)
   Genes: cmaA2

115. J204
   cis-delta-2-19,37-enoyl-C54-acyl-ACP + S-adenosyl-L-methionine -> S-adenosyl-L-homocysteine + delta-2-cis-19,trans-37-enoyl-methyl-C55-acyl-ACP  (cytoplasm)
   Genes: mmaA1

116. J205
   S-adenosyl-L-methionine + delta-2-cis-19,trans-37-enoyl-methyl-C55-acyl-ACP -> S-adenosyl-L-homocysteine + trans-delta-37-methyl-hydroxy-C56-acyl-ACP  (cytoplasm)
   Genes: mmaA4

117. J206
   S-adenosyl-L-methionine + trans-delta-37-methyl-hydroxy-C56-acyl-ACP -> S-adenosyl-L-homocysteine + trans-delta-37-methyl-hydroxymethyl-C57-acyl-ACP  (cytoplasm)
   Genes: mmaA3

118. J207
   S-adenosyl-L-methionine + trans-delta-37-methyl-hydroxymethyl-C57-acyl-ACP -> S-adenosyl-L-homocysteine + trans-methoxy-C58-meroacyl-cp-ACP  (cytoplasm)
   Genes: cmaA2

119. J208
   ATP + trans-methoxy-C58-meroacyl-cp-ACP -> pyrophosphate + trans-methoxy-C58-meroacyl-cp-ACP-AMP  (cytoplasm)
   Genes: fadD32

120. J209
   2-carboxyl-C24-acyl-CoA + trans-methoxy-C58-meroacyl-cp-ACP-AMP -> coenzyme-A + [acyl-carrier-protein] + AMP + trans-methoxy-mycolate  (cytoplasm)
   Genes: pks13

121. J174
   NADPH + beta-keto-C54-acyl-ACP -> NADP + D-3-hydroxy-C54-acyl-ACP  (cytoplasm)
   Genes: fabG2

122. J175
   NADPH + beta-keto-C54-acyl-ACP -> NADP + D-3-hydroxy-C54-acyl-ACP  (cytoplasm)
   Genes: fabG4

123. J190
   NADP + C52-acyl-ACP -> NADPH + cis-delta-2-19,31-enoyl-C52-acyl-ACP  (cytoplasm)
   Genes: desA1 and desA2 and desA3

124. J193
   cis-delta-2-19,31-enoyl-C52-acyl-ACP + S-adenosyl-L-methionine -> cis-delta-1-31-enoyl-19-cp-C53-acyl-ACP + S-adenosyl-L-homocysteine  (cytoplasm)
   Genes: mmaA2

125. J194
   S-adenosyl-L-methionine + cis-delta-1-31-enoyl-19-cp-C53-acyl-ACP -> S-adenosyl-L-homocysteine + 19,31-cp-C54-acyl-ACP  (cytoplasm)
   Genes: pcaA

126. J195
   ATP + 19,31-cp-C54-acyl-ACP -> pyrophosphate + 19,31-cp-C54-acyl-ACP-AMP  (cytoplasm)
   Genes: fadD32

127. J168
   NADPH + beta-keto-C52-acyl-ACP -> NADP + D-3-hydroxy-C52-acyl-ACP  (cytoplasm)
   Genes: fabG2

128. J169
   NADPH + beta-keto-C52-acyl-ACP -> NADP + D-3-hydroxy-C52-acyl-ACP  (cytoplasm)
   Genes: fabG4

129. J162
   NADPH + beta-keto-C50-acyl-ACP -> NADP + D-3-hydroxy-C50-acyl-ACP  (cytoplasm)
   Genes: fabG2

130. J163
   NADPH + beta-keto-C50-acyl-ACP -> NADP + D-3-hydroxy-C50-acyl-ACP  (cytoplasm)
   Genes: fabG4

131. J156
   NADPH + beta-keto-C48-acyl-ACP -> NADP + D-3-hydroxy-C48-acyl-ACP  (cytoplasm)
   Genes: fabG2

132. J157
   NADPH + beta-keto-C48-acyl-ACP -> NADP + D-3-hydroxy-C48-acyl-ACP  (cytoplasm)
   Genes: fabG4

133. J150
   NADPH + beta-keto-C46-acyl-ACP -> NADP + D-3-hydroxy-C46-acyl-ACP  (cytoplasm)
   Genes: fabG2

134. J151
   NADPH + beta-keto-C46-acyl-ACP -> NADP + D-3-hydroxy-C46-acyl-ACP  (cytoplasm)
   Genes: fabG4

135. J144
   NADPH + beta-keto-C44-acyl-ACP -> NADP + D-3-hydroxy-C44-acyl-ACP  (cytoplasm)
   Genes: fabG2

136. J145
   NADPH + beta-keto-C44-acyl-ACP -> NADP + D-3-hydroxy-C44-acyl-ACP  (cytoplasm)
   Genes: fabG4

137. J138
   NADPH + beta-keto-C42-acyl-ACP -> NADP + D-3-hydroxy-C42-acyl-ACP  (cytoplasm)
   Genes: fabG2

138. J139
   NADPH + beta-keto-C42-acyl-ACP -> NADP + D-3-hydroxy-C42-acyl-ACP  (cytoplasm)
   Genes: fabG4

139. J132
   NADPH + beta-keto-C40-acyl-ACP -> NADP + D-3-hydroxy-C40-acyl-ACP  (cytoplasm)
   Genes: fabG2

140. J133
   NADPH + beta-keto-C40-acyl-ACP -> NADP + D-3-hydroxy-C40-acyl-ACP  (cytoplasm)
   Genes: fabG4

141. J126
   NADPH + beta-keto-C38-acyl-ACP -> NADP + D-3-hydroxy-C38-acyl-ACP  (cytoplasm)
   Genes: fabG2

142. J127
   NADPH + beta-keto-C38-acyl-ACP -> NADP + D-3-hydroxy-C38-acyl-ACP  (cytoplasm)
   Genes: fabG4

143. J120
   NADPH + beta-keto-C36-acyl-ACP -> NADP + D-3-hydroxy-C36-acyl-ACP  (cytoplasm)
   Genes: fabG2

144. J121
   NADPH + beta-keto-C36-acyl-ACP -> NADP + D-3-hydroxy-C36-acyl-ACP  (cytoplasm)
   Genes: fabG4

145. J114
   NADPH + beta-keto-C34-acyl-ACP -> NADP + D-3-hydroxy-C34-acyl-ACP  (cytoplasm)
   Genes: fabG2

146. J115
   NADPH + beta-keto-C34-acyl-ACP -> NADP + D-3-hydroxy-C34-acyl-ACP  (cytoplasm)
   Genes: fabG4

147. J108
   NADPH + beta-keto-C32-acyl-ACP -> NADP + D-3-hydroxy-C32-acyl-ACP  (cytoplasm)
   Genes: fabG2

148. J109
   NADPH + beta-keto-C32-acyl-ACP -> NADP + D-3-hydroxy-C32-acyl-ACP  (cytoplasm)
   Genes: fabG4

149. J102
   NADPH + beta-keto-C30-acyl-ACP -> NADP + D-3-hydroxy-C30-acyl-ACP  (cytoplasm)
   Genes: fabG2

150. J103
   NADPH + beta-keto-C30-acyl-ACP -> NADP + D-3-hydroxy-C30-acyl-ACP  (cytoplasm)
   Genes: fabG4

151. J096
   NADPH + beta-keto-C28-acyl-ACP -> NADP + D-3-hydroxy-C28-acyl-ACP  (cytoplasm)
   Genes: fabG2

152. J097
   NADPH + beta-keto-C28-acyl-ACP -> NADP + D-3-hydroxy-C28-acyl-ACP  (cytoplasm)
   Genes: fabG4

153. J090
   NADPH + beta-keto-C26-acyl-ACP -> NADP + D-3-hydroxy-C26-acyl-ACP  (cytoplasm)
   Genes: fabG2

154. J091
   NADPH + beta-keto-C26-acyl-ACP -> NADP + D-3-hydroxy-C26-acyl-ACP  (cytoplasm)
   Genes: fabG4

155. J084
   NADPH + beta-keto-C24-acyl-ACP -> NADP + D-3-hydroxy-C24-acyl-ACP  (cytoplasm)
   Genes: fabG2

156. J085
   NADPH + beta-keto-C24-acyl-ACP -> NADP + D-3-hydroxy-C24-acyl-ACP  (cytoplasm)
   Genes: fabG4

157. J078
   NADPH + beta-keto-C22-acyl-ACP -> NADP + D-3-hydroxy-C22-acyl-ACP  (cytoplasm)
   Genes: fabG2

158. J079
   NADPH + beta-keto-C22-acyl-ACP -> NADP + D-3-hydroxy-C22-acyl-ACP  (cytoplasm)
   Genes: fabG4

159. J072
   NADPH + beta-keto-C20-acyl-ACP -> NADP + D-3-hydroxy-C20-acyl-ACP  (cytoplasm)
   Genes: fabG2

160. J073
   NADPH + beta-keto-C20-acyl-ACP -> NADP + D-3-hydroxy-C20-acyl-ACP  (cytoplasm)
   Genes: fabG4

161. J066
   NADPH + beta-keto-C18-acyl-ACP -> NADP + D-3-hydroxy-C18-acyl-ACP  (cytoplasm)
   Genes: fabG2

162. J067
   NADPH + beta-keto-C18-acyl-ACP -> NADP + D-3-hydroxy-C18-acyl-ACP  (cytoplasm)
   Genes: fabG4

163. J007
   malonyl-C2-acyl-ACP-FAS -> beta-keto-C4-acyl-ACP-FAS + CO2  (cytoplasm)
   Genes: fas

164. J008
   beta-keto-C4-acyl-ACP-FAS + NADPH -> D-3-hydroxy-C4-acyl-ACP-FAS + NADP  (cytoplasm)
   Genes: fas

165. J009
   D-3-hydroxy-C4-acyl-ACP-FAS -> trans-delta-2-enoyl-C4-acyl-ACP-FAS + H2O  (cytoplasm)
   Genes: fas

166. J010
   trans-delta-2-enoyl-C4-acyl-ACP-FAS + NADH -> C4-acyl-ACP-FAS + NAD  (cytoplasm)
   Genes: fas

167. J011
   malonyl-coA + C4-acyl-ACP-FAS -> coenzyme-A + malonyl-C4-acyl-ACP-FAS  (cytoplasm)
   Genes: fas

168. J012
   malonyl-C4-acyl-ACP-FAS -> CO2 + beta-keto-C6-acyl-ACP-FAS  (cytoplasm)
   Genes: fas

169. J013
   NADPH + beta-keto-C6-acyl-ACP-FAS -> NADP + D-3-hydroxy-C6-acyl-ACP-FAS  (cytoplasm)
   Genes: fas

170. J014
   D-3-hydroxy-C6-acyl-ACP-FAS -> H2O + trans-delta-2-enoyl-C6-acyl-ACP-FAS  (cytoplasm)
   Genes: fas

171. J015
   NADH + trans-delta-2-enoyl-C6-acyl-ACP-FAS -> NAD + C6-acyl-ACP-FAS  (cytoplasm)
   Genes: fas

172. J016
   malonyl-coA + C6-acyl-ACP-FAS -> coenzyme-A + malonyl-C6-acyl-ACP-FAS  (cytoplasm)
   Genes: fas

173. J017
   malonyl-C6-acyl-ACP-FAS -> CO2 + beta-keto-C8-acyl-ACP-FAS  (cytoplasm)
   Genes: fas

174. J018
   NADPH + beta-keto-C8-acyl-ACP-FAS -> NADP + D-3-hydroxy-C8-acyl-ACP-FAS  (cytoplasm)
   Genes: fas

175. J019
   D-3-hydroxy-C8-acyl-ACP-FAS -> H2O + trans-delta-2-enoyl-C8-acyl-ACP-FAS  (cytoplasm)
   Genes: fas

176. J020
   NADH + trans-delta-2-enoyl-C8-acyl-ACP-FAS -> NAD + C8-acyl-ACP-FAS  (cytoplasm)
   Genes: fas

177. J021
   malonyl-coA + C8-acyl-ACP-FAS -> coenzyme-A + malonyl-C8-acyl-ACP-FAS  (cytoplasm)
   Genes: fas

178. J022
   malonyl-C8-acyl-ACP-FAS -> CO2 + beta-keto-C10-acyl-ACP-FAS  (cytoplasm)
   Genes: fas

179. J023
   NADPH + beta-keto-C10-acyl-ACP-FAS -> NADP + D-3-hydroxy-C10-acyl-ACP-FAS  (cytoplasm)
   Genes: fas

180. J024
   D-3-hydroxy-C10-acyl-ACP-FAS -> H2O + trans-delta-2-enoyl-C10-acyl-ACP-FAS  (cytoplasm)
   Genes: fas

181. J025
   NADH + trans-delta-2-enoyl-C10-acyl-ACP-FAS -> NAD + C10-acyl-ACP-FAS  (cytoplasm)
   Genes: fas

182. J026
   malonyl-coA + C10-acyl-ACP-FAS -> coenzyme-A + malonyl-C10-acyl-ACP-FAS  (cytoplasm)
   Genes: fas

183. J027
   malonyl-C10-acyl-ACP-FAS -> CO2 + beta-keto-C12-acyl-ACP-FAS  (cytoplasm)
   Genes: fas

184. J028
   NADPH + beta-keto-C12-acyl-ACP-FAS -> NADP + D-3-hydroxy-C12-acyl-ACP-FAS  (cytoplasm)
   Genes: fas

185. J029
   D-3-hydroxy-C12-acyl-ACP-FAS -> H2O + trans-delta-2-enoyl-C12-acyl-ACP-FAS  (cytoplasm)
   Genes: fas

186. J030
   NADH + trans-delta-2-enoyl-C12-acyl-ACP-FAS -> NAD + C12-acyl-ACP-FAS  (cytoplasm)
   Genes: fas

187. J031
   malonyl-coA + C12-acyl-ACP-FAS -> coenzyme-A + malonyl-C12-acyl-ACP-FAS  (cytoplasm)
   Genes: fas

188. J032
   malonyl-C12-acyl-ACP-FAS -> CO2 + beta-keto-C14-acyl-ACP-FAS  (cytoplasm)
   Genes: fas

189. J033
   NADPH + beta-keto-C14-acyl-ACP-FAS -> NADP + D-3-hydroxy-C14-acyl-ACP-FAS  (cytoplasm)
   Genes: fas

190. J034
   D-3-hydroxy-C14-acyl-ACP-FAS -> H2O + trans-delta-2-enoyl-C14-acyl-ACP-FAS  (cytoplasm)
   Genes: fas

191. J035
   NADH + trans-delta-2-enoyl-C14-acyl-ACP-FAS -> NAD + C14-acyl-ACP-FAS  (cytoplasm)
   Genes: fas

192. J036
   malonyl-coA + C14-acyl-ACP-FAS -> coenzyme-A + malonyl-C14-acyl-ACP-FAS  (cytoplasm)
   Genes: fas

193. J037
   malonyl-C14-acyl-ACP-FAS -> CO2 + beta-keto-C16-acyl-ACP-FAS  (cytoplasm)
   Genes: fas

194. J038
   NADPH + beta-keto-C16-acyl-ACP-FAS -> NADP + D-3-hydroxy-C16-acyl-ACP-FAS  (cytoplasm)
   Genes: fas

195. J039
   D-3-hydroxy-C16-acyl-ACP-FAS -> H2O + trans-delta-2-enoyl-C16-acyl-ACP-FAS  (cytoplasm)
   Genes: fas

196. J040
   NADH + trans-delta-2-enoyl-C16-acyl-ACP-FAS -> NAD + C16-acyl-ACP-FAS  (cytoplasm)
   Genes: fas

197. J041
   malonyl-coA + C16-acyl-ACP-FAS -> coenzyme-A + malonyl-C16-acyl-ACP-FAS  (cytoplasm)
   Genes: fas

198. J042
   malonyl-C16-acyl-ACP-FAS -> CO2 + beta-keto-C18-acyl-ACP-FAS  (cytoplasm)
   Genes: fas

199. J043
   NADPH + beta-keto-C18-acyl-ACP-FAS -> NADP + D-3-hydroxy-C18-acyl-ACP-FAS  (cytoplasm)
   Genes: fas

200. J044
   D-3-hydroxy-C18-acyl-ACP-FAS -> H2O + trans-delta-2-enoyl-C18-acyl-ACP-FAS  (cytoplasm)
   Genes: fas

201. J045
   NADH + trans-delta-2-enoyl-C18-acyl-ACP-FAS -> NAD + C18-acyl-ACP-FAS  (cytoplasm)
   Genes: fas

202. J046
   malonyl-coA + C18-acyl-ACP-FAS -> coenzyme-A + malonyl-C18-acyl-ACP-FAS  (cytoplasm)
   Genes: fas

203. J047
   malonyl-C18-acyl-ACP-FAS -> CO2 + beta-keto-C20-acyl-ACP-FAS  (cytoplasm)
   Genes: fas

204. J048
   NADPH + beta-keto-C20-acyl-ACP-FAS -> NADP + D-3-hydroxy-C20-acyl-ACP-FAS  (cytoplasm)
   Genes: fas

205. J049
   D-3-hydroxy-C20-acyl-ACP-FAS -> H2O + trans-delta-2-enoyl-C20-acyl-ACP-FAS  (cytoplasm)
   Genes: fas

206. J050
   NADH + trans-delta-2-enoyl-C20-acyl-ACP-FAS -> NAD + C20-acyl-ACP-FAS  (cytoplasm)
   Genes: fas

207. J051
   malonyl-coA + C20-acyl-ACP-FAS -> coenzyme-A + malonyl-C20-acyl-ACP-FAS  (cytoplasm)
   Genes: fas

208. J052
   malonyl-C20-acyl-ACP-FAS -> CO2 + beta-keto-C22-acyl-ACP-FAS  (cytoplasm)
   Genes: fas

209. J053
   NADPH + beta-keto-C22-acyl-ACP-FAS -> NADP + D-3-hydroxy-C22-acyl-ACP-FAS  (cytoplasm)
   Genes: fas

210. J054
   D-3-hydroxy-C22-acyl-ACP-FAS -> H2O + trans-delta-2-enoyl-C22-acyl-ACP-FAS  (cytoplasm)
   Genes: fas

211. J055
   NADH + trans-delta-2-enoyl-C22-acyl-ACP-FAS -> NAD + C22-acyl-ACP-FAS  (cytoplasm)
   Genes: fas

212. J056
   malonyl-coA + C22-acyl-ACP-FAS -> coenzyme-A + malonyl-C22-acyl-ACP-FAS  (cytoplasm)
   Genes: fas

213. J057
   malonyl-C22-acyl-ACP-FAS -> CO2 + beta-keto-C24-acyl-ACP-FAS  (cytoplasm)
   Genes: fas

214. J058
   NADPH + beta-keto-C24-acyl-ACP-FAS -> NADP + D-3-hydroxy-C24-acyl-ACP-FAS  (cytoplasm)
   Genes: fas

215. J059
   D-3-hydroxy-C24-acyl-ACP-FAS -> H2O + trans-delta-2-enoyl-C24-acyl-ACP-FAS  (cytoplasm)
   Genes: fas

216. J060
   NADH + trans-delta-2-enoyl-C24-acyl-ACP-FAS -> NAD + C24-acyl-ACP-FAS  (cytoplasm)
   Genes: fas